A KEGG organism pathway
Organism: Thalassovita gelatinovora (Prokaryotes > Bacteria > Alphaproteobacteria > Thalassovita) (part 6 of 8)
Derived from the reference map by orthology, which does not show that the pathway is active here.

Further reactions:
UDP-alpha-D-galactose <=> UDP-glucose. UDP-glucose <=> UDP-alpha-D-galactose (R00291, EC 5.1.3.2). Catalysed by UDP-glucose 4-epimerase: HFZ77_16310, galE (HFZ77_19035).
2-Oxo-2,3-dihydrofuran-5-acetate <=> 3-Oxoadipate. 2-Oxo-2,3-dihydrofuran-5-acetate + H2O <=> 3-Oxoadipate (R02991, EC 3.1.1.24). Catalysed by 3-oxoadipate enol-lactonase: pcaD (HFZ77_08080), HFZ77_14515.
sn-Glycerol 3-phosphate <=> 1-Acyl-sn-glycerol 3-phosphate. sn-Glycerol 3-phosphate + Acyl-CoA <=> 1-Acyl-sn-glycerol 3-phosphate + CoA (R00851, EC 2.3.1.15). Catalysed by glycerol-3-phosphate O-acyltransferase: HFZ77_08325.
1-Acyl-sn-glycerol 3-phosphate <=> Phosphatidate. Phosphatidate + CoA <=> 1-Acyl-sn-glycerol 3-phosphate + Acyl-CoA (R02241, EC 2.3.1.51). Catalysed by 1-acyl-sn-glycerol-3-phosphate acyltransferase: HFZ77_08490.
2,5-Dioxopentanoate <=> 2-Oxoglutarate. 2,5-Dioxopentanoate + NADP+ + H2O <=> 2-Oxoglutarate + NADPH + H+ (R00264, EC 1.2.1.3). Catalysed by aldehyde dehydrogenase (NAD+): HFZ77_09760, HFZ77_10370, HFZ77_10515.
(S)-1-Pyrroline-5-carboxylate <=> L-Proline. L-Proline + NAD+ <=> (S)-1-Pyrroline-5-carboxylate + NADH + H+ (R01248, EC 1.5.1.2). Catalysed by pyrroline-5-carboxylate reductase: HFZ77_14190, HFZ77_17610.
4-Amino-5-hydroxymethyl-2-methylpyrimidine diphosphate + 4-Methyl-5-(2-phosphooxyethyl)thiazole <=> Thiamin monophosphate. 4-Amino-5-hydroxymethyl-2-methylpyrimidine diphosphate + 4-Methyl-5-(2-phosphooxyethyl)thiazole <=> Diphosphate + Thiamin monophosphate (R03223, EC 2.5.1.3). Catalysed by thiamine-phosphate pyrophosphorylase: HFZ77_00360.
Prephenate <=> 3-(4-Hydroxyphenyl)pyruvate. Prephenate + NAD+ <=> 3-(4-Hydroxyphenyl)pyruvate + CO2 + NADH + H+ (R01728, EC 1.3.1.12). Catalysed by cyclohexadieny/prephenate dehydrogenase: HFZ77_13120.
L-Arogenate <=> L-Tyrosine. L-Arogenate + NAD+ <=> L-Tyrosine + CO2 + NADH + H+ (R00732, EC 1.3.1.43). Catalysed by cyclohexadieny/prephenate dehydrogenase: HFZ77_13120.
Phosphatidate <=> CDP-diacylglycerol. CTP + Phosphatidate <=> Diphosphate + CDP-diacylglycerol (R01799, EC 2.7.7.41). Catalysed by phosphatidate cytidylyltransferase: HFZ77_00315.
L-Ornithine <=> D-Ornithine (R00672, EC 5.1.1.12). Catalysed by ornithine racemase: HFZ77_05965.
L-Arogenate <=> L-Phenylalanine. L-Arogenate <=> L-Phenylalanine + H2O + CO2 (R00691, EC 4.2.1.51). Catalysed by prephenate dehydratase: HFZ77_14730.
Nitrate <=> Nitrite. Nitrate + Hydroquinone <=> Nitrite + Quinone + H2O (R09497, EC 1.7.5.1). Catalysed by nitrate reductase / nitrite oxidoreductase, alpha subunit: HFZ77_12890; nitrate reductase / nitrite oxidoreductase, beta subunit: narH; nitrate reductase gamma subunit: narI.
D-Glucose 1-phosphate <=> D-Glucose 6-phosphate (R08639, EC 5.4.2.2). Catalysed by phosphomannomutase / phosphoglucomutase: HFZ77_08570.
D-Arginine <=> 5-Guanidino-2-oxopentanoate. D-Arginine + Acceptor + H2O <=> 5-Guanidino-2-oxopentanoate + Ammonia + Reduced acceptor (R11018, EC 1.4.99.6). Catalysed by D-arginine dehydrogenase: HFZ77_08575.
Hexadecanoic acid <=> Palmitoyl-CoA. ATP + Hexadecanoic acid + CoA <=> AMP + Palmitoyl-CoA + Diphosphate (R01280, EC 6.2.1.3). Catalysed by long-chain-fatty-acid---CoA ligase: HFZ77_09125, HFZ77_12020, HFZ77_17080.
Ubiquinone + NADH + H+ => Ubiquinol + NAD+. Ubiquinone + NADH + H+ + 4 H+ <=> Ubiquinol + NAD+ + 4 H+ (R11945, EC 7.1.1.2). Catalysed by NADH-quinone oxidoreductase subunit E: HFZ77_04770; NADH-quinone oxidoreductase subunit F: nuoF (HFZ77_04760); NADH-quinone oxidoreductase subunit G: HFZ77_04745; NADH-quinone oxidoreductase subunit H: nuoH (HFZ77_04735); NADH-quinone oxidoreductase subunit I: nuoI (HFZ77_04725); NADH-quinone oxidoreductase subunit J: HFZ77_04715; NADH-quinone oxidoreductase subunit K: nuoK (HFZ77_04705); NADH-quinone oxidoreductase subunit L: nuoL (HFZ77_04700); NADH-quinone oxidoreductase subunit M: HFZ77_04695; NADH-quinone oxidoreductase subunit N: nuoN (HFZ77_04690).
D-Ribose 5-phosphate <=> 5-Phospho-alpha-D-ribose 1-diphosphate. ATP + D-Ribose 5-phosphate <=> AMP + 5-Phospho-alpha-D-ribose 1-diphosphate (R01049, EC 2.7.6.1). Catalysed by ribose-phosphate pyrophosphokinase: HFZ77_13200.
Thiosulfate <=> Sulfate. Thiosulfate + 5 H2O + 8 Ferricytochrome c <=> 2 Sulfate + 8 Ferrocytochrome c + 10 H+ (R10151). Catalysed by L-cysteine S-thiosulfotransferase: soxA (HFZ77_05220); L-cysteine S-thiosulfotransferase: soxX (HFZ77_05235); S-sulfosulfanyl-L-cysteine sulfohydrolase: soxB (HFZ77_05215); sulfane dehydrogenase subunit SoxC: soxC (HFZ77_05210); sulfur-oxidizing protein SoxY: soxY (HFZ77_05230); sulfur-oxidizing protein SoxZ: soxZ (HFZ77_05225); S-disulfanyl-L-cysteine oxidoreductase SoxD: HFZ77_05205.
2-Oxoadipate <=> Glutaryl-CoA. 2-Oxoadipate + CoA + NAD+ <=> Glutaryl-CoA + CO2 + NADH + H+ (R01933, EC 1.2.1.-). Catalysed by dihydrolipoyl dehydrogenase: lpdA, HFZ77_08470; 2-oxoglutarate dehydrogenase E2 component (dihydrolipoamide succinyltransferase): odhB.
Malonyl-[acyl-carrier protein] + Hexadecanoyl-[acp] <=> 3-Oxostearoyl-[acp]. Hexadecanoyl-[acp] + Malonyl-[acyl-carrier protein] <=> 3-Oxostearoyl-[acp] + Acyl-carrier protein + CO2 (R07762, EC 2.3.1.179, 2.3.1.41). Catalysed by 3-oxoacyl-[acyl-carrier-protein] synthase I: fabB; 3-oxoacyl-[acyl-carrier-protein] synthase II: fabF.
3-Oxostearoyl-[acp] <=> (3R)-3-Hydroxyoctadecanoyl-[acyl-carrier protein]. 3-Oxostearoyl-[acp] + NADPH + H+ <=> (3R)-3-Hydroxyoctadecanoyl-[acyl-carrier protein] + NADP+ (R07763, EC 1.1.1.100). Catalysed by 3-oxoacyl-[acyl-carrier protein] reductase: fabG, HFZ77_04620, HFZ77_06100, HFZ77_09605, HFZ77_09750, HFZ77_16835.
(3R)-3-Hydroxyoctadecanoyl-[acyl-carrier protein] <=> (2E)-Octadecenoyl-[acp]. (3R)-3-Hydroxyoctadecanoyl-[acyl-carrier protein] <=> (2E)-Octadecenoyl-[acp] + H2O (R07764, EC 2.3.1.-, 4.2.1.-). Catalysed by 3-hydroxyacyl-[acyl-carrier-protein] dehydratase: fabZ.
(2E)-Octadecenoyl-[acp] <=> Octadecanoyl-[acyl-carrier protein]. (2E)-Octadecenoyl-[acp] + NADH + H+ <=> Octadecanoyl-[acyl-carrier protein] + NAD+ (R07765, EC 1.3.1.9). Catalysed by enoyl-[acyl-carrier protein] reductase I: fabI, HFZ77_14955.
Retinol <=> Retinal. Retinol + NAD+ <=> Retinal + NADH + H+ (R02124, EC 1.1.1.1). Catalysed by S-(hydroxymethyl)glutathione dehydrogenase / alcohol dehydrogenase: HFZ77_07750, HFZ77_09510.
CoA <=> Acyl-carrier protein. CoA + Apo-[acyl-carrier protein] <=> Adenosine 3',5'-bisphosphate + Acyl-carrier protein (R01625, EC 2.7.8.7). Catalysed by holo-[acyl-carrier protein] synthase: HFZ77_13750.
Pantetheine 4'-phosphate <=> Dephospho-CoA. Dephospho-CoA + H2O <=> Pantetheine 4'-phosphate + AMP (R03036, EC 3.6.1.9). Catalysed by nucleoside triphosphate diphosphatase: mazG (HFZ77_02425).
Acetyl-CoA <=> Malonyl-CoA. Malonyl-CoA <=> Acetyl-CoA + CO2 (R00233, EC 4.1.1.9). Catalysed by malonyl-CoA decarboxylase: HFZ77_08200, HFZ77_16425.
Acetoacetyl-CoA <=> Acetoacetate. ATP + Acetoacetate + CoA <=> AMP + Diphosphate + Acetoacetyl-CoA (R01357, EC 6.2.1.16). Catalysed by acetoacetyl-CoA synthetase: HFZ77_08980.
Acetoacetyl-CoA <=> (S)-3-Hydroxybutanoyl-CoA. (S)-3-Hydroxybutanoyl-CoA + NADP+ <=> Acetoacetyl-CoA + NADPH + H+ (R01976, EC 1.1.1.157). Catalysed by 3-hydroxybutyryl-CoA dehydrogenase: HFZ77_14005.
(S)-3-Hydroxybutanoyl-CoA <=> (R)-3-Hydroxybutanoyl-CoA (R03276, EC 5.1.2.3). Catalysed by 3-hydroxyacyl-CoA dehydrogenase / enoyl-CoA hydratase / 3-hydroxybutyryl-CoA epimerase: HFZ77_06650, HFZ77_17045.
(R)-3-Hydroxybutanoyl-CoA <=> Poly-beta-hydroxybutyrate. n (R)-3-Hydroxybutanoyl-CoA <=> Poly-beta-hydroxybutyrate + n CoA (R04254, EC 2.3.1.304). Catalysed by poly[(R)-3-hydroxyalkanoate] polymerase subunit PhaC: HFZ77_09080, phaC (HFZ77_17405).
Poly-beta-hydroxybutyrate <=> (R)-3-((R)-3-Hydroxybutanoyloxy)butanoate. Poly-beta-hydroxybutyrate + H2O <=> Poly[(R)-3-hydroxybutanoate]x + (R)-3-((R)-3-Hydroxybutanoyloxy)butanoate (R05118, EC 3.1.1.75). Catalysed by poly(3-hydroxybutyrate) depolymerase: phaZ (HFZ77_17400).
Methylmalonate <=> (R)-Methylmalonyl-CoA. Methylmalonate + CoA + ATP <=> (R)-Methylmalonyl-CoA + AMP + Diphosphate (R03383, EC 6.2.1.-). Catalysed by malonyl-CoA/methylmalonyl-CoA synthetase: HFZ77_08195, HFZ77_11130, HFZ77_16430.
Propanoyl-CoA <=> 2-Methylacetoacetyl-CoA. Propanoyl-CoA + Acetyl-CoA <=> CoA + 2-Methylacetoacetyl-CoA (R00927, EC 2.3.1.16). Catalysed by acetyl-CoA acyltransferase: HFZ77_09880.
L-Glutamate <=> L-Glutamine. L-Glutamine + H2O <=> L-Glutamate + Ammonia (R00256, EC 3.5.1.2, 6.3.5.5). Catalysed by carbamoyl-phosphate synthase large subunit: carB; carbamoyl-phosphate synthase small subunit: carA; phosphoribosylformylglycinamidine synthase subunit PurQ / glutaminase: purQ.
L-Glutamate <=> D-Glutamate (R00260, EC 5.1.1.3). Catalysed by glutamate racemase: murI (HFZ77_02090).
2-Oxoglutarate <=> L-Glutamate. 2 L-Glutamate + NADP+ <=> L-Glutamine + 2-Oxoglutarate + NADPH + H+ (R00114, EC 1.4.1.13). Catalysed by glutamate synthase (NADPH) large chain: gltB; glutamate synthase (NADPH) small chain: HFZ77_11170.
L-Glutamate <=> (S)-1-Pyrroline-5-carboxylate. (S)-1-Pyrroline-5-carboxylate + NAD+ + 2 H2O <=> L-Glutamate + NADH + H+ (R00707, EC 1.2.1.88). Catalysed by RHH-type transcriptional regulator, proline utilization regulon repressor / proline dehydrogenase / delta 1-pyrroline-5-carboxylate dehydrogenase: putA.
Glyoxylate <=> Glycolate. Glycolate + NADP+ <=> Glyoxylate + NADPH + H+ (R00465, EC 1.1.1.79). Catalysed by glyoxylate/hydroxypyruvate reductase: HFZ77_08160, HFZ77_08540.
(4R)-4-Hydroxy-2-oxoglutarate <=> L-erythro-4-Hydroxyglutamate. L-erythro-4-Hydroxyglutamate + 2-Oxoglutarate <=> (4R)-4-Hydroxy-2-oxoglutarate + L-Glutamate (R05052, EC 2.6.1.1). Catalysed by aspartate aminotransferase: HFZ77_17250; aspartate aminotransferase: HFZ77_10385.
L-erythro-4-Hydroxyglutamate <=> L-1-Pyrroline-3-hydroxy-5-carboxylate. L-1-Pyrroline-3-hydroxy-5-carboxylate + NAD+ + 2 H2O <=> L-erythro-4-Hydroxyglutamate + NADH + H+ (R04444, EC 1.2.1.88). Catalysed by RHH-type transcriptional regulator, proline utilization regulon repressor / proline dehydrogenase / delta 1-pyrroline-5-carboxylate dehydrogenase: putA.
L-erythro-4-Hydroxyglutamate <=> L-1-Pyrroline-3-hydroxy-5-carboxylate. L-1-Pyrroline-3-hydroxy-5-carboxylate + NADP+ + 2 H2O <=> L-erythro-4-Hydroxyglutamate + NADPH + H+ (R04445, EC 1.2.1.88). Catalysed by RHH-type transcriptional regulator, proline utilization regulon repressor / proline dehydrogenase / delta 1-pyrroline-5-carboxylate dehydrogenase: putA.
L-erythro-4-Hydroxyglutamate <=> L-4-Hydroxyglutamate semialdehyde. L-erythro-4-Hydroxyglutamate + NADH + H+ <=> L-4-Hydroxyglutamate semialdehyde + NAD+ + H2O (R05051, EC 1.2.1.88). Catalysed by RHH-type transcriptional regulator, proline utilization regulon repressor / proline dehydrogenase / delta 1-pyrroline-5-carboxylate dehydrogenase: putA.
(4R)-4-Hydroxy-2-oxoglutarate <=> L-erythro-4-Hydroxyglutamate. D-Aspartate + (4R)-4-Hydroxy-2-oxoglutarate <=> Oxaloacetate + L-erythro-4-Hydroxyglutamate (R05053, EC 2.6.1.21). Catalysed by D-alanine transaminase: HFZ77_14920.
Glyoxylate <=> Glycolate. Glycolate + Acceptor <=> Glyoxylate + Reduced acceptor (R00476, EC 1.1.99.14). Catalysed by glycolate dehydrogenase FAD-linked subunit: HFZ77_10175; glycolate dehydrogenase FAD-binding subunit: HFZ77_10170; glycolate dehydrogenase iron-sulfur subunit: glcF.
L-Serine + Glyoxylate <=> Glycine + Hydroxypyruvate. L-Serine + Pyruvate <=> Hydroxypyruvate + L-Alanine (R00585, EC 2.6.1.51). Catalysed by alanine-glyoxylate transaminase / serine-glyoxylate transaminase / serine-pyruvate transaminase: HFZ77_17980.
Glycine <=> L-Threonine. L-Threonine <=> Glycine + Acetaldehyde (R00751, EC 4.1.2.48). Catalysed by threonine aldolase: HFZ77_13215.
Pyruvate <=> (S)-Lactate. (S)-Lactate + 2 Ferricytochrome c <=> Pyruvate + 2 Ferrocytochrome c + 2 H+ (R00196, EC 1.1.2.3). Catalysed by L-lactate dehydrogenase (cytochrome): HFZ77_15195, HFZ77_18280.
Acetate <=> Acetyl adenylate. ATP + Acetate <=> Diphosphate + Acetyl adenylate (R00316, EC 6.2.1.1). Catalysed by acetyl-CoA synthetase: acs, HFZ77_04820, acsA.
Acetyl adenylate <=> Acetyl-CoA. Acetyl adenylate + CoA <=> AMP + Acetyl-CoA (R00236, EC 6.2.1.1). Catalysed by acetyl-CoA synthetase: acs, HFZ77_04820, acsA.
Acetaldehyde <=> Acetate. Acetaldehyde + NAD+ + H2O <=> Acetate + NADH + H+ (R00710, EC 1.2.1.3). Catalysed by aldehyde dehydrogenase (NAD+): HFZ77_09760, HFZ77_10370, HFZ77_10515.
Methylphosphonate <=> alpha-D-Ribose 1-methylphosphonate 5-triphosphate. ATP + Methylphosphonate <=> alpha-D-Ribose 1-methylphosphonate 5-triphosphate + Adenine (R10185, EC 2.7.8.37). Catalysed by alpha-D-ribose 1-methylphosphonate 5-triphosphate synthase subunit PhnL: phnL (HFZ77_12085); alpha-D-ribose 1-methylphosphonate 5-triphosphate synthase subunit PhnI: HFZ77_12100; alpha-D-ribose 1-methylphosphonate 5-triphosphate synthase subunit PhnH: phnH (HFZ77_12105); alpha-D-ribose 1-methylphosphonate 5-triphosphate synthase subunit PhnG: phnG (HFZ77_12110).
alpha-D-Ribose 1-methylphosphonate 5-triphosphate <=> alpha-D-Ribose 1-methylphosphonate 5-phosphate. alpha-D-Ribose 1-methylphosphonate 5-triphosphate + H2O <=> alpha-D-Ribose 1-methylphosphonate 5-phosphate + Diphosphate (R10186, EC 3.6.1.63). Catalysed by alpha-D-ribose 1-methylphosphonate 5-triphosphate diphosphatase: HFZ77_06000, HFZ77_12070, HFZ77_12120, HFZ77_14025.
alpha-D-Ribose 1-methylphosphonate 5-phosphate <=> alpha-D-Ribose 1,2-cyclic phosphate 5-phosphate. alpha-D-Ribose 1-methylphosphonate 5-phosphate + S-Adenosyl-L-methionine + Reduced acceptor <=> alpha-D-Ribose 1,2-cyclic phosphate 5-phosphate + Methane + L-Methionine + 5'-Deoxyadenosine + Acceptor (R10204, EC 4.7.1.1). Catalysed by alpha-D-ribose 1-methylphosphonate 5-phosphate C-P lyase: HFZ77_12095.
alpha-D-Ribose 1,2-cyclic phosphate 5-phosphate <=> D-Ribose 1,5-bisphosphate. alpha-D-Ribose 1,2-cyclic phosphate 5-phosphate + H2O <=> D-Ribose 1,5-bisphosphate (R10205, EC 3.1.4.55). Catalysed by phosphoribosyl 1,2-cyclic phosphate phosphodiesterase: HFZ77_18505.
D-Ribose 1,5-bisphosphate <=> 5-Phospho-alpha-D-ribose 1-diphosphate. D-Ribose 1,5-bisphosphate + ATP <=> 5-Phospho-alpha-D-ribose 1-diphosphate + ADP (R06836, EC 2.7.4.23). Catalysed by ribose 1,5-bisphosphokinase: phnN (HFZ77_12080).
Pyruvate <=> (R)-Lactate. (R)-Lactate + 2 Ferricytochrome c <=> Pyruvate + 2 Ferrocytochrome c + 2 H+ (R00197, EC 1.1.2.4). Catalysed by D-lactate dehydrogenase (cytochrome): HFZ77_05315.
Acetyl phosphate <=> Acetate. Acetyl phosphate + H2O <=> Acetate + Orthophosphate (R00317, EC 3.6.1.7). Catalysed by acylphosphatase: HFZ77_08335.
Pyruvate <=> Acetyl-CoA. Pyruvate + CoA + NAD+ <=> Acetyl-CoA + CO2 + NADH + H+ (R00209, EC 1.2.1.104). Catalysed by pyruvate dehydrogenase E1 component subunit alpha: pdhA (HFZ77_03050); pyruvate dehydrogenase E1 component subunit beta: HFZ77_03055; pyruvate dehydrogenase E1 component: HFZ77_05785; dihydrolipoyl dehydrogenase: lpdA, HFZ77_08470; pyruvate dehydrogenase E2 component (dihydrolipoyllysine-residue acetyltransferase): HFZ77_03060, HFZ77_16955.
Pyruvate <=> L-Cysteine. L-Cysteine + H2O <=> Hydrogen sulfide + Pyruvate + Ammonia (R00782, EC 4.4.1.13). Catalysed by cysteine-S-conjugate beta-lyase: HFZ77_13665.
L-Cystine <=> Thiocysteine. L-Cystine + H2O <=> Pyruvate + Ammonia + Thiocysteine (R02408, EC 4.4.1.13). Catalysed by cysteine-S-conjugate beta-lyase: HFZ77_13665.
L-Cysteate <=> 3-Sulfopyruvate. L-Cysteate + 2-Oxoglutarate <=> 3-Sulfopyruvate + L-Glutamate (R02433, EC 2.6.1.1). Catalysed by aspartate aminotransferase: HFZ77_17250; aspartate aminotransferase: HFZ77_10385.
Pyruvate <=> D-Alanine. D-Alanine + 2-Oxoglutarate <=> Pyruvate + D-Glutamate (R01148, EC 2.6.1.21). Catalysed by D-alanine transaminase: HFZ77_14920.
D-Alanine <=> D-Alanyl-D-alanine. ATP + 2 D-Alanine <=> ADP + Orthophosphate + D-Alanyl-D-alanine (R01150, EC 6.3.2.4). Catalysed by D-alanine-D-alanine ligase: HFZ77_05350.
Pyruvate <=> D-Alanine. D-Amino acid + Pyruvate <=> 2-Oxo acid + D-Alanine (R01344, EC 2.6.1.21). Catalysed by D-alanine transaminase: HFZ77_14920.
Pyruvate <=> Mercaptopyruvate. Mercaptopyruvate + Thioredoxin <=> Hydrogen sulfide + Pyruvate + Thioredoxin disulfide (R03105, EC 2.8.1.2). Catalysed by thiosulfate/3-mercaptopyruvate sulfurtransferase: sseA (HFZ77_10390), HFZ77_18220.
3-Sulfinylpyruvate <=> 3-Sulfino-L-alanine. 3-Sulfino-L-alanine + 2-Oxoglutarate <=> 3-Sulfinylpyruvate + L-Glutamate (R02619, EC 2.6.1.1). Catalysed by aspartate aminotransferase: HFZ77_17250; aspartate aminotransferase: HFZ77_10385.
L-Cysteine + [Enzyme]-cysteine <=> [Enzyme]-S-sulfanylcysteine. [Enzyme]-cysteine + L-Cysteine <=> [Enzyme]-S-sulfanylcysteine + L-Alanine (R07460, EC 2.8.1.7). Catalysed by cysteine desulfurase: HFZ77_02545.
Taurine <=> Sulfoacetaldehyde. Taurine + Pyruvate <=> Sulfoacetaldehyde + L-Alanine (R05652, EC 2.6.1.77). Catalysed by taurine-pyruvate aminotransferase: HFZ77_15445.
Mercaptopyruvate <=> L-Cysteine. L-Cysteine + 2-Oxoglutarate <=> Mercaptopyruvate + Glutamate (R00896, EC 2.6.1.1). Catalysed by aspartate aminotransferase: HFZ77_17250; aspartate aminotransferase: HFZ77_10385.
Phosphoenolpyruvate <=> Pyruvate. Nucleoside triphosphate + Pyruvate <=> NDP + Phosphoenolpyruvate (R02320, EC 2.7.1.40). Catalysed by pyruvate kinase: pyk.
Oxaloacetate <=> L-Aspartate. L-Aspartate + H2O + Oxygen <=> Oxaloacetate + Ammonia + Hydrogen peroxide (R00357, EC 1.4.3.16). Catalysed by L-aspartate oxidase: HFZ77_18835.
Glyoxylate <=> Glycolate. Glycolate + NAD+ <=> Glyoxylate + NADH + H+ (R00717, EC 1.1.1.26). Catalysed by glyoxylate reductase: HFZ77_01030.
2-Oxoglutarate <=> Succinyl-CoA. 2-Oxoglutarate + CoA + NAD+ <=> Succinyl-CoA + CO2 + NADH + H+ (R08549, EC 1.2.1.105). Catalysed by 2-oxoglutarate dehydrogenase E1 component: HFZ77_08455; dihydrolipoyl dehydrogenase: lpdA, HFZ77_08470; 2-oxoglutarate dehydrogenase E2 component (dihydrolipoamide succinyltransferase): odhB.
D-Glutamate <=> D-Glutamine. D-Glutamine + H2O <=> D-Glutamate + Ammonia (R01579, EC 3.5.1.2). Catalysed by phosphoribosylformylglycinamidine synthase subunit PurQ / glutaminase: purQ.
(3S)-Citramalyl-CoA <=> (S)-2-Methylmalate. Succinyl-CoA + (S)-2-Methylmalate <=> Succinate + (3S)-Citramalyl-CoA (R03154, EC 2.8.3.22). Catalysed by itaconate CoA-transferase: HFZ77_15570.
Succinate semialdehyde <=> 2,4-Dihydroxyhept-2-enedioate. Succinate semialdehyde + Pyruvate <=> 2,4-Dihydroxyhept-2-enedioate (R01647, EC 4.1.2.52). Catalysed by 4-hydroxy-2-oxoheptanedioate aldolase: HFZ77_08900.
2-Methylpropanoyl-CoA <=> 2-Methylprop-2-enoyl-CoA. 2-Methylpropanoyl-CoA + Acceptor <=> 2-Methylprop-2-enoyl-CoA + Reduced acceptor (R02661, EC 1.3.8.7). Catalysed by acyl-CoA dehydrogenase: HFZ77_03600, HFZ77_08105, HFZ77_15565.
2-Methylprop-2-enoyl-CoA <=> (S)-3-Hydroxyisobutyryl-CoA. 2-Methylprop-2-enoyl-CoA + H2O <=> (S)-3-Hydroxyisobutyryl-CoA (R04224, EC 4.2.1.17). Catalysed by 3-hydroxyacyl-CoA dehydrogenase / enoyl-CoA hydratase / 3-hydroxybutyryl-CoA epimerase: HFZ77_06650, HFZ77_17045.
(S)-Methylmalonate semialdehyde <=> Propanoyl-CoA. (S)-Methylmalonate semialdehyde + CoA + NAD+ <=> Propanoyl-CoA + CO2 + NADH + H+ (R00935, EC 1.2.1.27). Catalysed by malonate-semialdehyde dehydrogenase (acetylating) / methylmalonate-semialdehyde dehydrogenase: HFZ77_01985.
(S)-Methylmalonate semialdehyde <=> Methylmalonate. (S)-Methylmalonate semialdehyde + NAD+ + H2O <=> Methylmalonate + NADH + H+ (R03869, EC 1.2.1.3). Catalysed by aldehyde dehydrogenase (NAD+): HFZ77_09760, HFZ77_10370, HFZ77_10515.
D-Phenylalanine <=> Phenylpyruvate. D-Phenylalanine + H2O + Quinone <=> Phenylpyruvate + Ammonia + Hydroquinone (R01374, EC 1.4.5.1). Catalysed by D-amino-acid dehydrogenase: HFZ77_01075.
Phenylpyruvate <=> 2-Hydroxyphenylacetate. Phenylpyruvate + Oxygen <=> 2-Hydroxyphenylacetate + CO2 (R01372, EC 1.13.11.27). Catalysed by 4-hydroxyphenylpyruvate dioxygenase: hppD.
D-Phenylalanine <=> Phenylpyruvate. D-Phenylalanine + 2-Oxoglutarate <=> Phenylpyruvate + D-Glutamate (R01582, EC 2.6.1.21). Catalysed by D-alanine transaminase: HFZ77_14920.
2-Phenylacetamide <=> Phenylacetic acid. 2-Phenylacetamide + H2O <=> Phenylacetic acid + Ammonia (R02540, EC 3.5.1.4). Catalysed by amidase: HFZ77_03920, HFZ77_08170, HFZ77_09580, HFZ77_16775.
Benzene-1,2,4-triol <=> 2-Maleylacetate. Benzene-1,2,4-triol + Oxygen <=> 2-Maleylacetate (R03891, EC 1.13.11.37). Catalysed by hydroxyquinol 1,2-dioxygenase: HFZ77_08235.
Benzene-1,2,4-triol <=> 3-Hydroxy-cis,cis-muconate. Benzene-1,2,4-triol + Oxygen <=> 3-Hydroxy-cis,cis-muconate (R04061, EC 1.13.11.37). Catalysed by hydroxyquinol 1,2-dioxygenase: HFZ77_08235.
3-Fumarylpyruvate <=> Fumarate + Pyruvate. 3-Fumarylpyruvate + H2O <=> Fumarate + Pyruvate (R01085, EC 3.7.1.20). Catalysed by fumarylpyruvate hydrolase: HFZ77_18850.
L-Phenylalanine <=> 2-Phenylacetamide. L-Phenylalanine + Oxygen <=> 2-Phenylacetamide + CO2 (R00698, EC 1.11.1.21). Catalysed by catalase-peroxidase: katG (HFZ77_08975).
L-Phenylalanine <=> Phenethylamine. L-Phenylalanine <=> Phenethylamine + CO2 (R00699, EC 4.1.1.28). Catalysed by aromatic-L-amino-acid/L-tryptophan decarboxylase: HFZ77_08905.
Ferulate <=> Feruloyl-CoA. Ferulate + CoA + ATP <=> Feruloyl-CoA + Products of ATP breakdown (R05744, EC 6.2.1.34). Catalysed by trans-feruloyl-CoA synthase: HFZ77_07800, HFZ77_13885.
4-Coumaryl alcohol <=> p-Hydroxyphenyl lignin (R04007, EC 1.11.1.21). Catalysed by catalase-peroxidase: katG.
Coniferyl alcohol <=> Guaiacyl lignin (R02596, EC 1.11.1.21). Catalysed by catalase-peroxidase: katG.
Sinapyl alcohol <=> Syringyl lignin (R03919, EC 1.11.1.21). Catalysed by catalase-peroxidase: katG.
Itaconate <=> Itaconyl-CoA. ATP + Itaconate + CoA <=> ADP + Orthophosphate + Itaconyl-CoA (R02404, EC 6.2.1.5). Catalysed by succinyl-CoA synthetase alpha subunit: sucD; succinyl-CoA synthetase beta subunit: sucC.
Itaconate <=> Itaconyl-CoA. Succinyl-CoA + Itaconate <=> Succinate + Itaconyl-CoA (R02407, EC 2.8.3.-). Catalysed by itaconate CoA-transferase: HFZ77_15570.
GTP <=> GMP. GTP + H2O <=> GMP + Diphosphate (R00426, EC 3.6.1.9). Catalysed by nucleoside triphosphate diphosphatase: mazG.
GTP <=> Guanosine 3'-diphosphate 5'-triphosphate. ATP + GTP <=> AMP + Guanosine 3'-diphosphate 5'-triphosphate (R00429, EC 2.7.6.5). Catalysed by GTP diphosphokinase / guanosine-3',5'-bis(diphosphate) 3'-diphosphatase: HFZ77_13735.
Guanosine 3'-diphosphate 5'-triphosphate <=> Guanosine 3',5'-bis(diphosphate). Guanosine 3'-diphosphate 5'-triphosphate + H2O <=> Guanosine 3',5'-bis(diphosphate) + Orthophosphate (R03409, EC 3.6.1.11, 3.6.1.40). Catalysed by exopolyphosphatase / guanosine-5'-triphosphate,3'-diphosphate pyrophosphatase: HFZ77_01600, HFZ77_06890.
Guanosine 3',5'-bis(diphosphate) <=> GDP. Guanosine 3',5'-bis(diphosphate) + H2O <=> GDP + Diphosphate (R00336, EC 3.1.7.2). Catalysed by GTP diphosphokinase / guanosine-3',5'-bis(diphosphate) 3'-diphosphatase: HFZ77_13735.
GDP <=> GTP. GTP + Pyruvate <=> GDP + Phosphoenolpyruvate (R00430, EC 2.7.1.40). Catalysed by pyruvate kinase: pyk.
Guanine <=> GMP. GMP + Diphosphate <=> Guanine + 5-Phospho-alpha-D-ribose 1-diphosphate (R01229, EC 2.4.2.22, 2.4.2.8). Catalysed by hypoxanthine phosphoribosyltransferase: hpt (HFZ77_01895); xanthine phosphoribosyltransferase: gpt (HFZ77_02205).
Xanthine <=> Xanthosine 5'-phosphate. Xanthosine 5'-phosphate + Diphosphate <=> Xanthine + 5-Phospho-alpha-D-ribose 1-diphosphate (R02142, EC 2.4.2.22, 2.4.2.8). Catalysed by hypoxanthine phosphoribosyltransferase: hpt; xanthine phosphoribosyltransferase: gpt.
Xanthosine 5'-phosphate <=> Xanthosine. Xanthosine 5'-phosphate + H2O <=> Xanthosine + Orthophosphate (R02719, EC 3.1.3.5). Catalysed by 5'/3'-nucleotidase: surE; 5'-nucleotidase / UDP-sugar diphosphatase: HFZ77_06580.
Xanthosine <=> Xanthine. Xanthosine + Orthophosphate <=> Xanthine + alpha-D-Ribose 1-phosphate (R02297, EC 2.4.2.1). Catalysed by purine-nucleoside phosphorylase: deoD.
dGTP <=> dGMP. dGTP + H2O <=> dGMP + Diphosphate (R01855, EC 3.6.1.-). Catalysed by XTP/dITP diphosphohydrolase: rdgB (HFZ77_11565).
dGTP <=> Deoxyguanosine. dGTP + H2O <=> Deoxyguanosine + Triphosphate (R01856, EC 3.1.5.1). Catalysed by dGTPase: HFZ77_03760.
Deoxyguanosine <=> dGMP. dGMP + H2O <=> Deoxyguanosine + Orthophosphate (R01968, EC 3.1.3.5, 3.1.3.89). Catalysed by 5'/3'-nucleotidase: surE; 5'-nucleotidase: HFZ77_11395; 5'-nucleotidase / UDP-sugar diphosphatase: HFZ77_06580.
Deoxyguanosine <=> Guanine. Deoxyguanosine + Orthophosphate <=> Guanine + 2-Deoxy-D-ribose 1-phosphate (R01969, EC 2.4.2.1). Catalysed by purine-nucleoside phosphorylase: deoD.
Tetrahydrofolate <=> 10-Formyltetrahydrofolate. 10-Formyltetrahydrofolate + H2O <=> Formate + Tetrahydrofolate (R00944, EC 3.5.1.10). Catalysed by formyltetrahydrofolate deformylase: purU (HFZ77_17100).
Folinic acid <=> 5,10-Methenyltetrahydrofolate. ATP + Folinic acid + H+ <=> ADP + Orthophosphate + 5,10-Methenyltetrahydrofolate (R02301, EC 6.3.3.2). Catalysed by 5-formyltetrahydrofolate cyclo-ligase: HFZ77_03270, HFZ77_07065.
Tetrahydrofolate <=> 10-Formyltetrahydrofolate. L-Methionyl-tRNA + 10-Formyltetrahydrofolate <=> Tetrahydrofolate + N-Formylmethionyl-tRNA (R03940, EC 2.1.2.9). Catalysed by methionyl-tRNA formyltransferase: HFZ77_13685.
Tetrahydrofolate <=> 5,10-Methenyltetrahydrofolate. 5'-Phosphoribosylglycinamide + 5,10-Methenyltetrahydrofolate + H2O <=> 5'-Phosphoribosyl-N-formylglycinamide + Tetrahydrofolate (R04326, EC 2.1.2.2). Catalysed by phosphoribosylglycinamide formyltransferase 1: HFZ77_00745.
L-Methionine <=> Methanethiol. O-Acetyl-L-homoserine + Methanethiol <=> L-Methionine + Acetate (R00651, EC 2.5.1.49). Catalysed by O-acetylhomoserine (thiol)-lyase: HFZ77_18560.
Thiosulfate <=> Sulfite. Thiosulfate + Cyanide ion <=> Sulfite + Thiocyanate (R01931, EC 2.8.1.1). Catalysed by thiosulfate/3-mercaptopyruvate sulfurtransferase: sseA, HFZ77_18220.
AMP <=> Adenine. AMP + H2O <=> Adenine + D-Ribose 5-phosphate (R00182, EC 3.2.2.4). Catalysed by AMP nucleosidase: HFZ77_10860.
Adenosine <=> Adenine. Adenosine + Orthophosphate <=> Adenine + alpha-D-Ribose 1-phosphate (R01561, EC 2.4.2.1). Catalysed by purine-nucleoside phosphorylase: deoD; purine-nucleoside/S-methyl-5'-thioadenosine phosphorylase / adenosine deaminase: pgeF.
AMP <=> Adenine. AMP + Diphosphate <=> Adenine + 5-Phospho-alpha-D-ribose 1-diphosphate (R00190, EC 2.4.2.7). Catalysed by adenine phosphoribosyltransferase: HFZ77_07290.
ATP <=> AMP. ATP + H2O <=> AMP + Diphosphate (R00087, EC 3.6.1.9). Catalysed by nucleoside triphosphate diphosphatase: mazG.
3',5'-Cyclic AMP <=> AMP. 3',5'-Cyclic AMP + H2O <=> AMP (R00191, EC 3.1.4.53). Catalysed by 3',5'-cyclic-AMP phosphodiesterase: HFZ77_11275.
dATP <=> dADP. dATP + Pyruvate <=> dADP + Phosphoenolpyruvate (R01138, EC 2.7.1.40). Catalysed by pyruvate kinase: pyk.
dADP <=> dAMP. ATP + dAMP <=> ADP + dADP (R01547, EC 2.7.4.3). Catalysed by adenylate kinase: HFZ77_01565, HFZ77_15400.
dAMP <=> Deoxyadenosine. dAMP + H2O <=> Deoxyadenosine + Orthophosphate (R02088, EC 3.1.3.5, 3.1.3.89). Catalysed by 5'/3'-nucleotidase: surE; 5'-nucleotidase: HFZ77_11395; 5'-nucleotidase / UDP-sugar diphosphatase: HFZ77_06580.
Deoxyadenosine <=> Deoxyinosine. Deoxyadenosine + H2O <=> Deoxyinosine + Ammonia (R02556, EC 3.5.4.4). Catalysed by adenosine deaminase: HFZ77_06690.
Deoxyadenosine <=> Adenine. Deoxyadenosine + Orthophosphate <=> Adenine + 2-Deoxy-D-ribose 1-phosphate (R02557, EC 2.4.2.1). Catalysed by purine-nucleoside phosphorylase: deoD.
Methanethiol <=> Dimethyl sulfide. S-Adenosyl-L-methionine + Methanethiol <=> S-Adenosyl-L-homocysteine + Dimethyl sulfide (R11546, EC 2.1.1.334). Catalysed by methanethiol S-methyltransferase: HFZ77_01640.
L-Methionine <=> Methanethiol. L-Methionine + H2O <=> Methanethiol + Ammonia + 2-Oxobutanoate (R00654, EC 4.4.1.11). Catalysed by methionine-gamma-lyase: HFZ77_05790.
Cob(I)yrinate a,c diamide <=> Adenosyl cobyrinate a,c diamide. Cob(I)yrinate a,c diamide + ATP <=> Adenosyl cobyrinate a,c diamide + Triphosphate (R05220, EC 2.5.1.17). Catalysed by cob(I)alamin adenosyltransferase: HFZ77_13290; cob(I)alamin adenosyltransferase: cobO.
1-(5'-Phosphoribosyl)-5-amino-4-imidazolecarboxamide <=> 5-Amino-4-imidazolecarboxyamide. 1-(5'-Phosphoribosyl)-5-amino-4-imidazolecarboxamide + Diphosphate <=> 5-Amino-4-imidazolecarboxyamide + 5-Phospho-alpha-D-ribose 1-diphosphate (R04378, EC 2.4.2.7). Catalysed by adenine phosphoribosyltransferase: HFZ77_07290.
Hypoxanthine <=> Adenine. Adenine + H2O <=> Hypoxanthine + Ammonia (R01244, EC 3.5.4.2). Catalysed by adenine deaminase: ade (HFZ77_09920).
Hypoxanthine <=> Deoxyinosine. Deoxyinosine + Orthophosphate <=> Hypoxanthine + 2-Deoxy-D-ribose 1-phosphate (R02748, EC 2.4.2.1). Catalysed by purine-nucleoside phosphorylase: deoD.
IMP <=> Hypoxanthine. IMP + Diphosphate <=> Hypoxanthine + 5-Phospho-alpha-D-ribose 1-diphosphate (R01132, EC 2.4.2.8). Catalysed by hypoxanthine phosphoribosyltransferase: hpt.

Name of this pathway: Metabolic pathways - Thalassovita gelatinovora
KEGG pathway tgl01100
